iPicre1230 (pnnl/p_celeri_GEM): Brassinosteroid biosynthesis
Organism: an organism or community that the file does not name
9 reactions and 10 genes.

- Campesterol -> Campest-4-en-3beta-ol in the cytosol. Delta5-3-ketosteroid_isomerase, encoded by Pren_g09491.
- Campest-4-en-3beta-ol + NAD+ -> Campest-4-en-3-one + NADH in the cytosol. 3-beta-hydroxysteroid_dehydrogenase, encoded by Pren_g02467 or Pren_g00931.
- Campest-4-en-3-one + NADPH -> 5alpha-Campestan-3-one + NADP+ in the cytosol. 5alpha-campestan-3-one:NADP+_delta4-oxidoreductase, encoded by Pren_g07013 or Pren_g07012.
- 5alpha-Campestan-3-one + NADH -> Campestanol + NAD+ in the cytosol. campestanol_synthesis, no gene assigned.
- Campestanol + NADPH + O2 -> 6alpha-Hydroxycampestanol + H2O + NADP+ in the cytosol. campestanol_hydroxylase, no gene assigned.
- 6alpha-Hydroxycampestanol + NAD+ -> 6-Oxocampestanol + NADH in the cytosol. 6alpha-hydroxycampestanol_dehydrogenase, no gene assigned.
- 6-Oxocampestanol + NADPH + O2 -> Cathasterone + H2O + NADP+ in the cytosol. 6-oxocampestanol,NADPH:brassinosteroid_C22alpha-hydroxylase, encoded by Pren_g01245 or Pren_g11084.
- Cathasterone + NADPH + O2 -> H2O + NADP+ + Teasterone in the cytosol. cathasterone:brassinosteroid_C23alpha-hydroxylase, encoded by Pren_g11887.
- NAD+ + Teasterone -> NADH + 3-Dehydroteasterone in the cytosol. teasterone:brassinosteroid_C3-oxidoreductase, encoded by Pren_g01245 or Pren_g08428 or Pren_g11887 or Pren_g01866 or Pren_g01245 or Pren_g08428 or Pren_g11887 or Pren_g01866.

Genes: Pren_g09491, Pren_g02467, Pren_g00931, Pren_g07013, Pren_g07012, Pren_g01245, Pren_g11084, Pren_g11887, Pren_g08428, Pren_g01866